Lactococcus_lactis_MG1363 (cnapy-org/metabolic-pathway-maps), a genome-scale metabolic model of Lactococcus lactis: subsystems with one or two reactions (part 1 of 4)

Vitamins  Cofactor BiosynthesisGENE ASSOCIATION: llmg 1961PROTEIN CLASS: 3.5.99.2PROTEIN ASSOCIATION: TenA
1. thiaminase, EC 3.5.99.2
   H2O + Thiamin -> 4 Methyl 5 2 hydroxyethyl thiazole + H + 4 Amino 5 hydroxymethyl 2 methylpyrimidine  (cytosol)
   Genes: llmg_1961

TransportGENE ASSOCIATION: ( ( llmg 0728 or llmg 0729 or llmg 0727 ) and llmg 0126 and llmg 0127 )PROTEIN CLASS: PROTEIN ASSOCIATION: ( EII man and Hpr and PtsI )
1. D glucose transport via PEPPyr PTS
   D Glucose [extra_organism] + Phosphoenolpyruvate [cytosol] -> D Glucose 6 phosphate [cytosol] + Pyruvate [cytosol]
   Genes: (llmg_0728 or llmg_0729 or llmg_0727) and llmg_0126 and llmg_0127
2. D mannose transport via PEPPyr PTS
   Phosphoenolpyruvate [cytosol] + D Mannose [extra_organism] -> Pyruvate [cytosol] + D Mannose 6 phosphate [cytosol]
   Genes: (llmg_0728 or llmg_0729 or llmg_0727) and llmg_0126 and llmg_0127

GENE ASSOCIATION: ( llmg 1743 or llmg 2046 )PROTEIN CLASS: 2.7.6.1PROTEIN ASSOCIATION: ( PrsA ) or ( PrsB )
1. phosphoribosylpyrophosphate synthetase, EC 2.7.6.1
   alpha D Ribose 5 phosphate + ATP <-> 5 Phospho alpha D ribose 1 diphosphate + H + AMP  (cytosol)
   Genes: llmg_1743 or llmg_2046

Folate MetabolismGENE ASSOCIATION: ( llmg 1153 and llmg 1154 )PROTEIN CLASS: PROTEIN ASSOCIATION: PabAB
1. 4 amino 4 deoxychorismate synthase, EC 2.6.1.85
   L Glutamine + Chorismate -> L Glutamate + 4 amino 4 deoxychorismate  (cytosol)
   Genes: llmg_1153 and llmg_1154
2. 4 aminobenzoate synthase, EC 4.1.3.38
   4 amino 4 deoxychorismate -> Pyruvate + H + 4 Aminobenzoate  (cytosol)
   Genes: llmg_1153 and llmg_1154

GENE ASSOCIATION: llmg 1823PROTEIN CLASS: 3.5.1.1PROTEIN ASSOCIATION: AsnB
1. L asparaginase, EC 3.5.1.1, 3.5.1.38, 3.5.5.4
   L Asparagine + H2O -> L Aspartate + Ammonium  (cytosol)
   Genes: llmg_1823

Methionine MetabolismGENE ASSOCIATION: llmg 1776PROTEIN CLASS: 4.4.1.11PROTEIN ASSOCIATION: MetC
1. methionine g lyase, EC 4.4.1.11
   H2O + L Methionine -> Methanethiol + 2 Oxobutanoate + Ammonium  (cytosol)
   Genes: llmg_1776

Pyruvate metabolismGENE ASSOCIATION: ( llmg 0629 and llmg 1997 )PROTEIN CLASS: 2.3.1.54PROTEIN ASSOCIATION: PflAB
1. Formate C acetyltransferase, EC 2.3.1.54
   Pyruvate + CoA <-> Acetyl CoA + Formate  (cytosol)
   Genes: llmg_0629 and llmg_1997

GENE ASSOCIATION: llmg 0467PROTEIN CLASS: 6.3.4.2PROTEIN ASSOCIATION: PyrG
1. CTP synthase glutamine, EC 6.3.4.2
   H2O + L Glutamine + UTP + ATP -> L Glutamate + Phosphate + ADP + CTP + 2 H  (cytosol)
   Genes: llmg_0467
2. CTP synthase NH3
   Ammonium + UTP + ATP -> Phosphate + CTP + ADP + 2 H  (cytosol)
   Genes: llmg_0467

GENE ASSOCIATION: llmg 0196PROTEIN CLASS: PROTEIN ASSOCIATION: PreA
1. prenyl transferase
   Farnesyl diphosphate + 4 Isopentenyl diphosphate -> all trans Heptaprenyl diphosphate + 4 Diphosphate  (cytosol)
   Genes: llmg_0196

Folate MetabolismGENE ASSOCIATION: llmg 1336PROTEIN CLASS: 2.5.1.15PROTEIN ASSOCIATION: FolP
1. dihydropteroate synthase
   2 Amino 4 hydroxy 6 hydroxymethyl 7 8 dihydropteridine diphosphate + 4 Aminobenzoate -> Diphosphate + Dihydropteroate  (cytosol)
   Genes: llmg_1336

TransportGENE ASSOCIATION: ( llmg 0126 and llmg 0127 )PROTEIN CLASS: PROTEIN ASSOCIATION: ( Hpr and PtsI )
1. N acetylgalactosamine PTS
   Phosphoenolpyruvate [cytosol] + N Acetyl D galactosamine [extra_organism] -> Pyruvate [cytosol] + N acetylgalactosamine 6 phosphate [cytosol]
   Genes: llmg_0126 and llmg_0127

Sterol BiosynthesisGENE ASSOCIATION: llmg 0427PROTEIN CLASS: 2.7.4.2PROTEIN ASSOCIATION: MvaK2
1. phosphomevalonate kinase, EC 2.7.4.2
   ATP + R 5 Phosphomevalonate -> ADP + R 5 Diphosphomevalonate  (cytosol)
   Genes: llmg_0427

GENE ASSOCIATION: llmg 0197PROTEIN CLASS: PROTEIN ASSOCIATION: MenA
1. 1 4 dihydroxy 2 naphthoate octaprenyltransferase
   all trans Octaprenyl diphosphate + NAD+ + 1 4 Dihydroxy 2 naphthoate -> Diphosphate + CO2 + 2 Demethylmenaquinone 8 + Nicotinamide adenine dinucleotide reduced  (cytosol)
   Genes: llmg_0197

TransportGENE ASSOCIATION: ( ( llmg 0022 and llmg 0024 ) and llmg 0126 and llmg 0127 )PROTEIN CLASS: PROTEIN ASSOCIATION: ( EII mnl and Hpr and PtsI )
1. mannitol transport via PEPPyr PTS
   Phosphoenolpyruvate [cytosol] + D Mannitol [extra_organism] -> Pyruvate [cytosol] + D Mannitol 1 phosphate [cytosol]
   Genes: (llmg_0022 and llmg_0024) and llmg_0126 and llmg_0127

Methionine MetabolismGENE ASSOCIATION: llmg 2073PROTEIN CLASS: 3.2.2.9PROTEIN ASSOCIATION: Mtn
1. adenosylhomocysteine nucleosidase, EC 3.2.2.9
   H2O + S Adenosyl L homocysteine -> Adenine + S Ribosyl L homocysteine  (cytosol)
   Genes: llmg_2073

TransportGENE ASSOCIATION: ( ( llmg 0126 and llmg 0127 ) or ( llmg 1426 and llmg 0126 and llmg 0127 ) )PROTEIN CLASS: PROTEIN ASSOCIATION: ( Hpr and PtsI ) or ( EII glc and Hpr and PtsI )
1. sucrose transport via PEPPyr PTS
   Phosphoenolpyruvate [cytosol] + Sucrose [extra_organism] -> Pyruvate [cytosol] + Sucrose 6 phosphate [cytosol]
   Genes: (llmg_0126 and llmg_0127) or (llmg_1426 and llmg_0126 and llmg_0127)

Folate MetabolismGENE ASSOCIATION: llmg 1337PROTEIN CLASS: 2.7.6.3PROTEIN ASSOCIATION: FolE
1. 2 amino 4 hydroxy 6 hydroxymethyldihydropteridine diphosphokinase
   2 Amino 4 hydroxy 6 hydroxymethyl 7 8 dihydropteridine + ATP -> 2 Amino 4 hydroxy 6 hydroxymethyl 7 8 dihydropteridine diphosphate + H + AMP  (cytosol)
   Genes: llmg_1337

GENE ASSOCIATION: llmg 1430PROTEIN CLASS: 2.7.7.2PROTEIN ASSOCIATION: RibC
1. FMN adenylyltransferase, EC 2.7.7.2
   H + ATP + flavin mononucleotide -> Diphosphate + FAD  (cytosol)
   Genes: llmg_1430

GENE ASSOCIATION: llmg 0722PROTEIN CLASS: 6.1.1.11PROTEIN ASSOCIATION: SerS
1. Seryl tRNA synthetase, EC 6.1.1.11
   L Serine + ATP + tRNA Ser -> Diphosphate + L Seryl tRNA Ser + H + AMP  (cytosol)
   Genes: llmg_0722

Tyrosine  Tryptophan  and Phenylalanine MetabolismGENE ASSOCIATION: ( llmg 0125 or llmg 1227 )PROTEIN CLASS: 4.1.2.15PROTEIN ASSOCIATION: ( AroF ) or ( AroH )
1. 3 deoxy D arabino heptulosonate 7 phosphate synthetase
   D Erythrose 4 phosphate + H2O + Phosphoenolpyruvate -> 2 Dehydro 3 deoxy D arabino heptonate 7 phosphate + Phosphate  (cytosol)
   Genes: llmg_0125 or llmg_1227

Carbohydrate MetabolismGENE ASSOCIATION: llmg 0864PROTEIN CLASS: 4.1.2.14PROTEIN ASSOCIATION: KdgA
1. 2 dehydro 3 deoxy phosphogluconate aldolase, EC 4.1.2.14, 4.1.2.55
   2 Dehydro 3 deoxy D gluconate 6 phosphate -> Pyruvate + Glyceraldehyde 3 phosphate  (cytosol)
   Genes: llmg_0864

GENE ASSOCIATION: llmg 2499PROTEIN CLASS: 1.1.1.49PROTEIN ASSOCIATION: Gpd
1. glucose 6 phosphate dehydrogenase
   D Glucose 6 phosphate + NADP+ <-> Nicotinamide adenine dinucleotide phosphate reduced + H + 6 phospho D glucono 1 5 lactone  (cytosol)
   Genes: llmg_2499

GENE ASSOCIATION: ( ( llmg 0255 and llmg 0257 ) and llmg 0258 and llmg 0126 and llmg 0127 )PROTEIN CLASS: PROTEIN ASSOCIATION: ( Dak12 and Dak3 and Hpr and PtsI )
1. Dihydroxyacetone phosphotransferase, EC 2.7.1.121
   Phosphoenolpyruvate + Dihydroxyacetone -> Pyruvate + Dihydroxyacetone phosphate  (cytosol)
   Genes: (llmg_0255 and llmg_0257) and llmg_0258 and llmg_0126 and llmg_0127

GENE ASSOCIATION: llmg 1991PROTEIN CLASS: 1.1.1.90PROTEIN ASSOCIATION: AdhA
1. aryl alcohol dehydrogenase
   H + Nicotinamide adenine dinucleotide reduced + Phenylacetaldehyde <-> Phenylethyl alcohol + NAD+  (cytosol)
   Genes: llmg_1991

GENE ASSOCIATION: llmg 0415PROTEIN CLASS: 2.7.4.9PROTEIN ASSOCIATION: Tmk
1. dTMP kinase, EC 2.7.4.12, 2.7.4.13, 2.7.4.9
   ATP + dTMP <-> ADP + dTDP  (cytosol)
   Genes: llmg_0415

GENE ASSOCIATION: ( llmg 1732 and llmg 1733 )PROTEIN CLASS: 4.3.1.17PROTEIN ASSOCIATION: SdhAB
1. L serine deaminase, EC 4.3.1.15, 4.3.1.17, 4.3.1.19
   L Serine -> Pyruvate + Ammonium  (cytosol)
   Genes: llmg_1732 and llmg_1733

GENE ASSOCIATION: PROTEIN CLASS: 3.2.1.148PROTEIN ASSOCIATION:
1. ribosylhomocysteinase
   H2O + S Ribosyl L homocysteine -> D Ribose + L Homocysteine  (cytosol)

GENE ASSOCIATION: llmg 2414PROTEIN CLASS: 2.7.7.41PROTEIN ASSOCIATION: CdsA
1. CDP Diacylglycerol synthetase Lactis specific
   0.01 phosphatidic acid Lactis specific + CTP + H <-> Diphosphate + 0.01 CDPdiacylglycerol lactis specific  (cytosol)
   Genes: llmg_2414

Folate MetabolismGENE ASSOCIATION: llmg 1338PROTEIN CLASS: 4.1.2.25PROTEIN ASSOCIATION: FolB
1. dihydroneopterin aldolase
   2 Amino 4 hydroxy 6 D erythro 1 2 3 trihydroxypropyl 7 8 dihydropteridine -> Glycolaldehyde + 2 Amino 4 hydroxy 6 hydroxymethyl 7 8 dihydropteridine  (cytosol)
   Genes: llmg_1338

GENE ASSOCIATION: llmg 1681PROTEIN CLASS: 2.1.1.10PROTEIN ASSOCIATION: MraW
1. homocysteine S methyltransferase, EC 2.1.1, 2.1.1.10
   L Homocysteine + S Adenosyl L methionine -> H + L Methionine + S Adenosyl L homocysteine  (cytosol)
   Genes: llmg_1681

GENE ASSOCIATION: llmg 1976PROTEIN CLASS: PROTEIN ASSOCIATION: TagO
1. UDP N acetylglucosamineundecaprenylphosphate N acetylglucosamine 1 phosphate transferase
   Undecaprenyl phosphate + UDP N acetyl D glucosamine -> UMP + Undecaprenyl diphospho N acetyl glucosamine  (cytosol)
   Genes: llmg_1976

GENE ASSOCIATION: llmg 0079PROTEIN CLASS: 6.1.1.2PROTEIN ASSOCIATION: TrpS
1. Tryptophanyl tRNA synthetase, EC 6.1.1.2
   L Tryptophan + tRNA Trp + ATP -> Diphosphate + L Tryptophanyl tRNA Trp + H + AMP  (cytosol)
   Genes: llmg_0079

Transport  ExtracellularGENE ASSOCIATION: ( llmg 1328 and llmg 1327 and llmg 1326 and llmg 1325 )PROTEIN CLASS: PROTEIN ASSOCIATION: ( PotA and PotB and PotC and PotDec )
1. spermidine transport via ABC system, EC 3.6.3.31
   Spermidine [extra_organism] + H2O [cytosol] + ATP [cytosol] -> Phosphate [cytosol] + Spermidine [cytosol] + ADP [cytosol] + H [cytosol]
   Genes: llmg_1328 and llmg_1327 and llmg_1326 and llmg_1325
2. putrescine transport via ABC system, EC 3.6.3.31
   H2O [cytosol] + Putrescine [extra_organism] + ATP [cytosol] -> ADP [cytosol] + Phosphate [cytosol] + H [cytosol] + Putrescine [cytosol]
   Genes: llmg_1328 and llmg_1327 and llmg_1326 and llmg_1325

GENE ASSOCIATION: ( llmg 1979 and llmg 1978 and llmg 0535 )PROTEIN CLASS: PROTEIN ASSOCIATION: ( GltP and GltQ and GltS )
1. L arginine transport via ABC system, EC 3.6.3.21
   L Arginine [extra_organism] + H2O [cytosol] + ATP [cytosol] -> Phosphate [cytosol] + L Arginine [cytosol] + ADP [cytosol] + H [cytosol]
   Genes: llmg_1979 and llmg_1978 and llmg_0535

Pyruvate metabolismGENE ASSOCIATION: ( ( llmg 0073 and llmg 0074 ) and llmg 0072 and llmg 0071 )PROTEIN CLASS: 1.2.1.51PROTEIN ASSOCIATION: ( PdhAB and PdhC and PdhD )
1. pyruvate dehydrogenase, EC 1.2.1, 1.2.1.51, 1.2.4.1
   Pyruvate + NAD+ + CoA -> Acetyl CoA + CO2 + Nicotinamide adenine dinucleotide reduced  (cytosol)
   Genes: (llmg_0073 and llmg_0074) and llmg_0072 and llmg_0071

GENE ASSOCIATION: ( llmg 0993 or llmg 0020 )PROTEIN CLASS: PROTEIN ASSOCIATION: HprT
1. guanine phosphoribosyltransferase, EC 2.4.2.22, 2.4.2.7, 2.4.2.8
   Guanine + 5 Phospho alpha D ribose 1 diphosphate -> Diphosphate + GMP  (cytosol)
   Genes: llmg_0993 or llmg_0020

GENE ASSOCIATION: llmg 0536PROTEIN CLASS: 3.5.1.16PROTEIN ASSOCIATION: ArgE
1. acetylornithine deacetylase, EC 3.5.1.14, 3.5.1.16
   N2 Acetyl L ornithine + H2O -> Acetate + L Ornithine  (cytosol)
   Genes: llmg_0536

Glutamate metabolismGENE ASSOCIATION: llmg 1179PROTEIN CLASS: 4.1.1.15PROTEIN ASSOCIATION: GadB
1. glutamate decarboxylase, EC 4.1.1.15
   L Glutamate + H -> 4 Aminobutanoate + CO2  (cytosol)
   Genes: llmg_1179

GENE ASSOCIATION: llmg 1704PROTEIN CLASS: 5.1.1.1PROTEIN ASSOCIATION: Alr
1. alanine racemase, EC 5.1.1.1
   L Alanine <-> D Alanine  (cytosol)
   Genes: llmg_1704

GENE ASSOCIATION: llmg 0277PROTEIN CLASS: 3.5.1.19PROTEIN ASSOCIATION: Llmg 0277
1. nicotinamidase reversible
   H2O + Nicotinamide <-> Nicotinate + Ammonium  (cytosol)
   Genes: llmg_0277

GENE ASSOCIATION: llmg 1486PROTEIN CLASS: 2.7.1.107PROTEIN ASSOCIATION: Dgk
1. Diacylglycerol kinase Lactis specific
   0.01 1 2 diacylglycerol lactis specific + ATP -> ADP + 0.01 phosphatidic acid Lactis specific + H  (cytosol)
   Genes: llmg_1486

GENE ASSOCIATION: llmg 1289PROTEIN CLASS: 3.5.4.19PROTEIN ASSOCIATION: HisI
1. phosphoribosyl AMP cyclohydrolase, EC 3.5.4.19
   H2O + H + 1 5 Phosphoribosyl AMP -> 1 5 Phosphoribosyl 5 5 phosphoribosylamino methylideneaminoimidazole 4 carboxamide  (cytosol)
   Genes: llmg_1289

GENE ASSOCIATION: llmg 1472PROTEIN CLASS: 2.4.2.11PROTEIN ASSOCIATION: PncB
1. NAPRTase, EC 2.4.2.11
   5 Phospho alpha D ribose 1 diphosphate + H + Nicotinate -> Diphosphate + Nicotinate D ribonucleotide  (cytosol)
   Genes: llmg_1472

GENE ASSOCIATION: PROTEIN CLASS: 6.3.2.16PROTEIN ASSOCIATION:
1. Galactose lipoteichoic acid ligase
   0.01 Lipoteichoic acid n16 with 038 ala substitutions + 9.8 UDPgalactose -> 9.8 UDP + 0.01 Lipoteichoic acid n16 with 0 38 ala and 062 gal + 9.8 H  (cytosol)

GENE ASSOCIATION: llmg 1277PROTEIN CLASS: 1.1.1.86PROTEIN ASSOCIATION: IlvC
1. ketol acid reductoisomerase 2 3 dihydroxy 3 methylbutanoate, EC 1.1.1.383, 1.1.1.86
   R 2 3 Dihydroxy 3 methylbutanoate + NADP+ <-> S 2 Acetolactate + Nicotinamide adenine dinucleotide phosphate reduced + H  (cytosol)
   Genes: llmg_1277
2. ketol acid reductoisomerase 2 Acetolactate, EC 1.1.1.86
   S 2 Aceto 2 hydroxybutanoate + H + Nicotinamide adenine dinucleotide phosphate reduced <-> R 2 3 Dihydroxy 3 methylpentanoate + NADP+  (cytosol)
   Genes: llmg_1277

GENE ASSOCIATION: ( llmg 2469 or llmg 0586 )PROTEIN CLASS: 1.1.1.44PROTEIN ASSOCIATION: ( Gnd1 ) or ( Gnd2 )
1. phosphogluconate dehydrogenase
   NADP+ + 6 Phospho D gluconate -> CO2 + Nicotinamide adenine dinucleotide phosphate reduced + D Ribulose 5 phosphate  (cytosol)
   Genes: llmg_2469 or llmg_0586

GENE ASSOCIATION: llmg 1237PROTEIN CLASS: 1.5.1.24PROTEIN ASSOCIATION: Ceo
1. N5 carboxyethyl ornithine synthase
   Pyruvate + Nicotinamide adenine dinucleotide phosphate reduced + H + L Ornithine <-> NADP+ + H2O + N5 L 1 carboxyethyl L ornithine  (cytosol)
   Genes: llmg_1237

GENE ASSOCIATION: llmg 0607PROTEIN CLASS: 2.4.2.7PROTEIN ASSOCIATION: Apt
1. adenine phosphoribosyltransferase, EC 2.4.2.7, 2.4.2.8
   5 Phospho alpha D ribose 1 diphosphate + Adenine -> Diphosphate + AMP  (cytosol)
   Genes: llmg_0607

GENE ASSOCIATION: llmg 1309PROTEIN CLASS: PROTEIN ASSOCIATION: AlsS
1. 2 aceto 2 hydroxybutanoate synthase, EC 2.2.1.6
   Pyruvate + H + 2 Oxobutanoate -> CO2 + S 2 Aceto 2 hydroxybutanoate  (cytosol)
   Genes: llmg_1309

GENE ASSOCIATION: llmg 2161PROTEIN CLASS: 2.1.1.79PROTEIN ASSOCIATION: Cfa
1. cyclopropane fatty acid synthase n180
   cis Octadec 2 enoyl acyl carrier protein + S Adenosyl L methionine -> cyclopropanoyl octadecanoyl acyl carrier protein + S Adenosyl L homocysteine + H  (cytosol)
   Genes: llmg_2161

Folate MetabolismGENE ASSOCIATION: llmg 2147PROTEIN CLASS: 2.1.2.9PROTEIN ASSOCIATION: P 2.1.2.9
1. Methionyl tRNA formyltransferase, EC 2.1.2.9
   L Methionyl tRNA Met + 10 Formyltetrahydrofolate -> N Formylmethionyl tRNA + 5 6 7 8 Tetrahydrofolate  (cytosol)
   Genes: llmg_2147

GENE ASSOCIATION: llmg 2332PROTEIN CLASS: 6.1.1.17PROTEIN ASSOCIATION: GltX
1. Glutamyl tRNA synthetase, EC 6.1.1, 6.1.1.17, 6.1.1.24
   L Glutamate + tRNA Glu + ATP -> Diphosphate + L Glutamyl tRNA Glu + H + AMP  (cytosol)
   Genes: llmg_2332
2. Glutamyl tRNAgln synthetase
   L Glutamate + tRNA Gln + ATP -> Diphosphate + glutamine tRNA charged with glutamate + H + AMP  (cytosol)
   Genes: llmg_2332

GENE ASSOCIATION: llmg 0893PROTEIN CLASS: 2.1.3.2PROTEIN ASSOCIATION: PyrB
1. aspartate carbamoyltransferase, EC 2.1.3.2
   Carbamoyl phosphate + L Aspartate -> Phosphate + H + N Carbamoyl L aspartate  (cytosol)
   Genes: llmg_0893

GENE ASSOCIATION: llmg 0886PROTEIN CLASS: 1.2.1.41PROTEIN ASSOCIATION: ProA
1. glutamate 5 semialdehyde dehydrogenase, EC 1.2.1.41
   Nicotinamide adenine dinucleotide phosphate reduced + L Glutamate 5 phosphate + H -> Phosphate + L Glutamate 5 semialdehyde + NADP+  (cytosol)
   Genes: llmg_0886

TransportGENE ASSOCIATION: ( llmg 1097 or llmg 0870 or llmg 2327 )PROTEIN CLASS: PROTEIN ASSOCIATION: ( GlpF2 ) or ( GlpF1 ) or ( GlpF3 )
1. glycerol transport via uniport facilitated diffusion
   Glycerol [extra_organism] -> Glycerol [cytosol]
   Genes: llmg_1097 or llmg_0870 or llmg_2327

GENE ASSOCIATION: ( llmg 1781 or llmg 0538 )PROTEIN CLASS: 4.2.1.58PROTEIN ASSOCIATION: ( FabZ2 ) or ( FabZ1 )
1. 3R 3 Hydroxyoctadecanoyl acyl carrier protein hydro lyase
   3R 3 Hydroxyoctadecanoyl acyl carrier protein -> H2O + trans Octadec 2 enoyl acyl carrier protein  (cytosol)
   Genes: llmg_1781 or llmg_0538
2. 3R 3 Hydroxypalmitoyl acyl carrier protein hydro lyase
   3R 3 Hydroxypalmitoyl acyl carrier protein -> H2O + trans Hexadec 2 enoyl acyl carrier protein  (cytosol)
   Genes: llmg_1781 or llmg_0538

GENE ASSOCIATION: ( llmg 1786 and llmg 1705 )PROTEIN CLASS: 2.7.8.7PROTEIN ASSOCIATION: ( AcpA and AcpS )
1. acyl carrier protein synthase
   apoprotein acyl carrier protein + CoA -> Acyl carrier Protein + Adenosine 3 5 bisphosphate + H  (cytosol)
   Genes: llmg_1786 and llmg_1705

GENE ASSOCIATION: llmg 1298PROTEIN CLASS: 2.6.1.9PROTEIN ASSOCIATION: HisC
1. histidinol phosphate transaminase, EC 2.6.1.9
   L Glutamate + 3 Imidazol 4 yl 2 oxopropyl phosphate -> 2 Oxoglutarate + H + L Histidinol phosphate  (cytosol)
   Genes: llmg_1298

GENE ASSOCIATION: ( ( llmg 1863 and llmg 1864 ) and llmg 1862 and llmg 1861 )PROTEIN CLASS: PROTEIN ASSOCIATION: ( CydAB and CydC and CydD )
1. menaquinol oxidase 71 protons
   2 H [cytosol] + 0.5 O2 [cytosol] + Menaquinol 7 [cytosol] -> Menaquinone 7 [cytosol] + H2O [cytosol] + 2 H [extra_organism]
   Genes: (llmg_1863 and llmg_1864) and llmg_1862 and llmg_1861

GENE ASSOCIATION: llmg 0964PROTEIN CLASS: 2.1.1.45PROTEIN ASSOCIATION: ThyA
1. thymidylate synthase
   dUMP + 5 10 Methylenetetrahydrofolate <-> dTMP + 7 8 Dihydrofolate  (cytosol)
   Genes: llmg_0964

GENE ASSOCIATION: llmg 2169PROTEIN CLASS: 6.1.1.3PROTEIN ASSOCIATION: ThrS
1. Threonyl tRNA synthetase, EC 6.1.1.3
   L Threonine + tRNA Thr + ATP -> Diphosphate + L Threonyl tRNA Thr + H + AMP  (cytosol)
   Genes: llmg_2169

GENE ASSOCIATION: llmg 1149PROTEIN CLASS: 4.3.1.12PROTEIN ASSOCIATION: Ocd
1. ornithine cyclodeaminase, EC 4.3.1.12
   L Ornithine -> H + Ammonia + L Proline  (cytosol)
   Genes: llmg_1149

GENE ASSOCIATION: ( llmg 1869 and llmg 1871 )PROTEIN CLASS: 2.4.1.1PROTEIN ASSOCIATION: ( Amy1 and GlgP )
1. glycogen phosphorylase
   glycogen + Phosphate -> D Glucose 1 phosphate  (cytosol)
   Genes: llmg_1869 and llmg_1871

GENE ASSOCIATION: ( llmg 2019 or llmg 0066 )PROTEIN CLASS: 2.6.1.1PROTEIN ASSOCIATION: ( AspB1 ) or ( Arat )
1. aspartate transaminase
   2 Oxoglutarate + L Phenylalanine <-> L Glutamate + Phenylpyruvate  (cytosol)
   Genes: llmg_2019 or llmg_0066
2. aspartate transaminase
   2 Oxoglutarate + L Tyrosine <-> L Glutamate + 3 4 Hydroxyphenyl pyruvate  (cytosol)
   Genes: llmg_2019 or llmg_0066

GENE ASSOCIATION: PROTEIN CLASS: 2.1.1.45PROTEIN ASSOCIATION:
1. thymidylate synthase, EC 2.1.1.45
   dUMP + 5 10 Methylenetetrahydrofolate -> dTMP + 7 8 Dihydrofolate  (cytosol)

GENE ASSOCIATION: llmg 1828PROTEIN CLASS: 5.4.99.6PROTEIN ASSOCIATION: MenF
1. isochorismate synthase, EC 5.4.4.2
   Chorismate <-> Isochorismate  (cytosol)
   Genes: llmg_1828

GENE ASSOCIATION: llmg 1006PROTEIN CLASS: 2.7.1.4PROTEIN ASSOCIATION: SacK2
1. fructokinase
   ATP + D Fructose -> ADP + H + D Fructose 6 phosphate  (cytosol)
   Genes: llmg_1006

Cofactor and Prosthetic Group BiosynthesisGENE ASSOCIATION: llmg 1058PROTEIN CLASS: 2.7.1.33PROTEIN ASSOCIATION: CoaA
1. pantothenate kinase, EC 2.7.1.33
   R Pantothenate + ATP -> ADP + H + D 4 Phosphopantothenate  (cytosol)
   Genes: llmg_1058

GENE ASSOCIATION: ( llmg 0397 or llmg 0123 )PROTEIN CLASS: 3.1.4.14PROTEIN ASSOCIATION: ( YdiD ) or ( AcpD )
1. acyl carrier protein phosphodiesterase
   H2O + acyl carrier protein -> H + apoprotein acyl carrier protein + Pantetheine 4 phosphate  (cytosol)
   Genes: llmg_0397 or llmg_0123

Sterol BiosynthesisGENE ASSOCIATION: llmg 0426PROTEIN CLASS: 4.1.1.33PROTEIN ASSOCIATION: MvaD
1. diphosphomevalonate decarboxylase, EC 4.1.1.33
   R 5 Diphosphomevalonate + ATP -> CO2 + Isopentenyl diphosphate + Phosphate + ADP  (cytosol)
   Genes: llmg_0426

GENE ASSOCIATION: llmg 0940PROTEIN CLASS: 1.3.1.26PROTEIN ASSOCIATION: DapB
1. dihydrodipicolinate reductase NADPH, EC 1.3.1.26
   2 3 Dihydrodipicolinate + Nicotinamide adenine dinucleotide phosphate reduced + H -> NADP+ + 2 3 4 5 Tetrahydrodipicolinate  (cytosol)
   Genes: llmg_0940

GENE ASSOCIATION: llmg 1516PROTEIN CLASS: 2.6.1.16PROTEIN ASSOCIATION: GlmS
1. glutamine fructose 6 phosphate transaminase, EC 2.6.1.16
   L Glutamine + D Fructose 6 phosphate -> L Glutamate + D Glucosamine 6 phosphate  (cytosol)
   Genes: llmg_1516

GENE ASSOCIATION: llmg 2412PROTEIN CLASS: 6.1.1.15PROTEIN ASSOCIATION: ProS
1. Prolyl tRNA synthetase, EC 6.1.1.15
   tRNA Pro + ATP + L Proline -> Diphosphate + L Prolyl tRNA Pro + AMP + H  (cytosol)
   Genes: llmg_2412

Folate MetabolismGENE ASSOCIATION: llmg 1334PROTEIN CLASS: 6.3.2.17PROTEIN ASSOCIATION: FolC1
1. TetrahydrofolateL glutamate gamma ligase ADP forming, EC 6.3.2.17
   L Glutamate + ATP + 5 6 7 8 Tetrahydrofolate <-> Phosphate + ADP + Tetrahydrofolyl Glu 2 + H  (cytosol)
   Genes: llmg_1334

GENE ASSOCIATION: llmg 1331PROTEIN CLASS: 2.7.1.39PROTEIN ASSOCIATION: ThrB
1. homoserine kinase, EC 2.7.1.39
   ATP + L Homoserine -> ADP + H + O Phospho L homoserine  (cytosol)
   Genes: llmg_1331

GENE ASSOCIATION: ( llmg 1777 and llmg 1782 and llmg 1779 and llmg 1778 and ( llmg 1963 or llmg 2162 ) )PROTEIN CLASS: 6.4.1.2PROTEIN ASSOCIATION: ( AccA and AccB and AccC and AccD and BirA )
1. acetyl CoA carboxylase, EC 6.4.1.2
   Acetyl CoA + ATP + Bicarbonate -> Phosphate + Malonyl CoA + ADP + H  (cytosol)
   Genes: llmg_1777 and llmg_1782 and llmg_1779 and llmg_1778 and (llmg_1963 or llmg_2162)

GENE ASSOCIATION: llmg 0637PROTEIN CLASS: 1.1.1.42PROTEIN ASSOCIATION: Icd
1. isocitrate dehydrogenase NADP
   Isocitrate + NADP+ <-> CO2 + Nicotinamide adenine dinucleotide phosphate reduced + 2 Oxoglutarate  (cytosol)
   Genes: llmg_0637

Arginine and Proline MetabolismGENE ASSOCIATION: llmg 2314PROTEIN CLASS: 6.1.1.19PROTEIN ASSOCIATION: ArgS
1. Arginyl tRNA synthetase, EC 6.1.1.19
   L Arginine + ATP + tRNA Arg -> Diphosphate + L Arginyl tRNA Arg + H + AMP  (cytosol)
   Genes: llmg_2314

GlycolysisGluconeogenesisGENE ASSOCIATION: llmg 1424PROTEIN CLASS: 5.3.1.1PROTEIN ASSOCIATION: TpiA
1. triose phosphate isomerase, EC 5.3.1.1
   Dihydroxyacetone phosphate <-> Glyceraldehyde 3 phosphate  (cytosol)
   Genes: llmg_1424

Cofactor and Prosthetic Group BiosynthesisGENE ASSOCIATION: llmg 1689PROTEIN CLASS: 2.5.1.10PROTEIN ASSOCIATION: IspA
1. geranyltranstransferase, EC 2.5.1.10
   Geranyl diphosphate + Isopentenyl diphosphate -> Diphosphate + Farnesyl diphosphate  (cytosol)
   Genes: llmg_1689

Sterol BiosynthesisGENE ASSOCIATION: llmg 0425PROTEIN CLASS: 2.7.1.36PROTEIN ASSOCIATION: Mvk
1. mevalonate kinase
   ATP + R Mevalonate -> ADP + H + R 5 Phosphomevalonate  (cytosol)
   Genes: llmg_0425

GENE ASSOCIATION: llmg 1119PROTEIN CLASS: 2.7.4.6PROTEIN ASSOCIATION: Pyk
1. nucleoside diphosphate kinase ATPCDP, EC 2.7.4.6
   CDP + ATP <-> ADP + CTP  (cytosol)
   Genes: llmg_1119
2. nucleoside diphosphate kinase ATPGDP, EC 2.7.4.6
   ATP + GDP <-> ADP + GTP  (cytosol)
   Genes: llmg_1119

Nucleotide MetabolismGENE ASSOCIATION: ( llmg 0816 or llmg 0191 )PROTEIN CLASS: 3.6.1.23PROTEIN ASSOCIATION: Dut
1. dUTP diphosphatase, EC 3.6.1.-, 3.6.1.23, 3.6.1.9
   H2O + dUTP -> dUMP + Diphosphate + H  (cytosol)
   Genes: llmg_0816 or llmg_0191

GENE ASSOCIATION: llmg 2182PROTEIN CLASS: 2.3.1.46PROTEIN ASSOCIATION: MetA
1. homoserine O succinyltransferase, EC 2.3.1.46
   L Homoserine + Succinyl CoA -> O Succinyl L homoserine + CoA  (cytosol)
   Genes: llmg_2182

GENE ASSOCIATION: llmg 1642PROTEIN CLASS: 1.1.1.4PROTEIN ASSOCIATION: ButB
1. R R butanediol dehydrogenase, EC 1.1.1.4
   NAD+ + R R 2 3 Butanediol <-> R Acetoin + H + Nicotinamide adenine dinucleotide reduced  (cytosol)
   Genes: llmg_1642

Alternate Carbon MetabolismGENE ASSOCIATION: llmg 0025PROTEIN CLASS: 1.1.1.17PROTEIN ASSOCIATION: MtlD
1. mannitol 1 phosphate 5 dehydrogenase, EC 1.1.1.17
   D Mannitol 1 phosphate + NAD+ <-> H + D Fructose 6 phosphate + Nicotinamide adenine dinucleotide reduced  (cytosol)
   Genes: llmg_0025

TransportGENE ASSOCIATION: ( llmg 1942 and llmg 1943 )PROTEIN CLASS: PROTEIN ASSOCIATION: GlnHPQ1
1. L glutamine transport via ABC system, EC 3.6.3.21
   L Glutamine [extra_organism] + H2O [cytosol] + ATP [cytosol] -> Phosphate [cytosol] + L Glutamine [cytosol] + ADP [cytosol] + H [cytosol]
   Genes: llmg_1942 and llmg_1943

GENE ASSOCIATION: llmg 0230PROTEIN CLASS: 1.1.1.205PROTEIN ASSOCIATION: GuaB
1. IMP dehydrogenase, EC 1.1.1.205
   IMP + H2O + NAD+ -> Xanthosine 5 phosphate + H + Nicotinamide adenine dinucleotide reduced  (cytosol)
   Genes: llmg_0230

GENE ASSOCIATION: llmg 0929PROTEIN CLASS: 4.1.3.5PROTEIN ASSOCIATION: MvaS
1. Hydroxymethylglutaryl CoA synthase, EC 2.3.3.10
   H + Hydroxymethylglutaryl CoA + CoA <-> Acetyl CoA + Acetoacetyl CoA + H2O  (cytosol)
   Genes: llmg_0929

Sterol BiosynthesisGENE ASSOCIATION: llmg 0931PROTEIN CLASS: 1.1.1.34PROTEIN ASSOCIATION: MvaA
1. Hydroxymethylglutaryl CoA reductase, EC 1.1.1.34
   R Mevalonate + 2 NADP+ + CoA <-> 2 Nicotinamide adenine dinucleotide phosphate reduced + Hydroxymethylglutaryl CoA + 2 H  (cytosol)
   Genes: llmg_0931

Pyruvate metabolismGENE ASSOCIATION: llmg 0634PROTEIN CLASS: 6.4.1.1PROTEIN ASSOCIATION: PycA
1. pyruvate carboxylase, EC 6.4.1.1
   Pyruvate + ATP + Bicarbonate -> Phosphate + Oxaloacetate + H + ADP  (cytosol)
   Genes: llmg_0634

Alternate Carbon MetabolismGENE ASSOCIATION: llmg 1456PROTEIN CLASS: 3.2.1.108PROTEIN ASSOCIATION: BglX
1. lactase, EC 3.2.1.108, 3.2.1.23
   H2O + Lactose -> D Galactose + D Glucose  (cytosol)
   Genes: llmg_1456

GENE ASSOCIATION: llmg 0928PROTEIN CLASS: 3.5.99.6PROTEIN ASSOCIATION: Gnp
1. glucosamine 6 phosphate deaminase, EC 3.5.99.6
   H2O + D Glucosamine 6 phosphate -> D Fructose 6 phosphate + Ammonium  (cytosol)
   Genes: llmg_0928

GlycolysisGluconeogenesisGENE ASSOCIATION: llmg 0617PROTEIN CLASS: 4.2.1.11PROTEIN ASSOCIATION: Eno
1. enolase, EC 4.2.1.11
   D Glycerate 2 phosphate <-> H2O + Phosphoenolpyruvate  (cytosol)
   Genes: llmg_0617

GlycolysisGluconeogenesisGENE ASSOCIATION: llmg 1118PROTEIN CLASS: 2.7.1.11PROTEIN ASSOCIATION: PfkA
1. phosphofructokinase, EC 2.7.1.11
   ATP + D Fructose 6 phosphate -> ADP + H + D Fructose 1 6 bisphosphate  (cytosol)
   Genes: llmg_1118

GENE ASSOCIATION: llmg 1298PROTEIN CLASS: 2.6.1.5PROTEIN ASSOCIATION: HisC
1. tyrosine transaminase, EC 2.6.1.1, 2.6.1.5, 2.6.1.57
   2 Oxoglutarate + L Tyrosine <-> L Glutamate + 3 4 Hydroxyphenyl pyruvate  (cytosol)
   Genes: llmg_1298

Folate MetabolismGENE ASSOCIATION: llmg 1226PROTEIN CLASS: 1.5.1.20PROTEIN ASSOCIATION: MetF
1. methylenetetrahydrofolate reductase NADPH2
   5 Methyltetrahydrofolate + NADP+ <-> 5 10 Methylenetetrahydrofolate + 2 H + Nicotinamide adenine dinucleotide phosphate reduced  (cytosol)
   Genes: llmg_1226

GENE ASSOCIATION: llmg 2468PROTEIN CLASS: 2.7.1.12PROTEIN ASSOCIATION: GntK
1. gluconokinase, EC 2.7.1.12
   D Gluconate + ATP -> ADP + H + 6 Phospho D gluconate  (cytosol)
   Genes: llmg_2468

GENE ASSOCIATION: llmg 1187PROTEIN CLASS: 5.1.1.3PROTEIN ASSOCIATION: MurI
1. glutamate racemase, EC 5.1.1.3
   D Glutamate <-> L Glutamate  (cytosol)
   Genes: llmg_1187

GENE ASSOCIATION: ( llmg 0236 or llmg 1473 )PROTEIN CLASS: 2.7.7.1PROTEIN ASSOCIATION: ( NadD1 ) or ( NadD2 )
1. nicotinamide nucleotide adenylyltransferase, EC 2.7.7.1, 2.7.7.18
   H + ATP + NMN -> Diphosphate + NAD+  (cytosol)
   Genes: llmg_0236 or llmg_1473

GENE ASSOCIATION: llmg 1719PROTEIN CLASS: PROTEIN ASSOCIATION: PnuC
1. NMN permease
   NMN [extra_organism] -> NMN [cytosol]
   Genes: llmg_1719

GENE ASSOCIATION: llmg 0456PROTEIN CLASS: 5.4.2.6PROTEIN ASSOCIATION: PgmB
1. b phosphoglucomutase, EC 5.4.2.6
   beta D glucose 6 phosphate <-> beta D Glucose 1 phosphate  (cytosol)
   Genes: llmg_0456

GENE ASSOCIATION: llmg 0763PROTEIN CLASS: 2.3.1.8PROTEIN ASSOCIATION: Pta
1. phosphotransacetylase, EC 2.3.1.8
   Acetyl CoA + Phosphate <-> Acetyl phosphate + CoA  (cytosol)
   Genes: llmg_0763

Arginine and Proline MetabolismGENE ASSOCIATION: ( llmg 2312 or llmg 1754 )PROTEIN CLASS: 2.1.3.3PROTEIN ASSOCIATION: ArgF
1. ornithine carbamoyltransferase, EC 2.1.3.3
   Carbamoyl phosphate + L Ornithine <-> L Citrulline + H + Phosphate  (cytosol)
   Genes: llmg_2312 or llmg_1754

GENE ASSOCIATION: ( llmg 1333 or llmg 0480 )PROTEIN CLASS: 2.7.1.113PROTEIN ASSOCIATION: ( Dck ) or ( Dgk1 )
1. deoxyguanosine kinase, EC 2.7.1.113, 2.7.1.145, 2.7.1.74
   ATP + Deoxyguanosine -> ADP + dGMP + H  (cytosol)
   Genes: llmg_1333 or llmg_0480

Cysteine MetabolismGENE ASSOCIATION: llmg 1776PROTEIN CLASS: 4.1.99.1PROTEIN ASSOCIATION: MetC
1. Tryptophanase L cysteine, EC 4.4.1.1, 4.4.1.28, 4.4.1.8
   H2O + L Cysteine -> Pyruvate + Hydrogen sulfide + Ammonium  (cytosol)
   Genes: llmg_1776

GENE ASSOCIATION: llmg 0428PROTEIN CLASS: 5.3.3.2PROTEIN ASSOCIATION: Idi1
1. isopentenyl diphosphate D isomerase, EC 5.3.3.2
   Isopentenyl diphosphate <-> Dimethylallyl diphosphate  (cytosol)
   Genes: llmg_0428

GENE ASSOCIATION: llmg 1412PROTEIN CLASS: 1.7.1.7PROTEIN ASSOCIATION: GuaC
1. GMP reductase, EC 1.7.1.7
   Nicotinamide adenine dinucleotide phosphate reduced + GMP + 2 H -> NADP+ + IMP + Ammonium  (cytosol)
   Genes: llmg_1412